One subsystem of Path2Models BMID000000140566, a genome-scale metabolic model of Bos taurus: 41 reactions and 113 genes.
The model assigns no subsystems; reactions are grouped by the KEGG pathway of their KEGG reaction, so a group may be only a fragment of its pathway. Arrows are two-way because the pipeline did not curate directions.

- D-fructofuranose 1,6-bisphosphate(4-) <-> D-glyceraldehyde 3-phosphate + glycerone phosphate in the intracellular. D-fructose-1,6-bisphosphate D-glyceraldehyde-3-phosphate-lyase (glycerone-phosphate-forming) (EC 4.1.2.13), encoded by ALDOC or ALDOA or ALDOB or MetaCyc_504584_MONOMER.
- H(+) + NADH(2-) + 3-phosphonato-D-glyceroyl phosphate(4-) <-> D-glyceraldehyde 3-phosphate + NAD(+) + phosphate in the intracellular. D-glyceraldehyde-3-phosphate:NAD+ oxidoreductase (phosphorylating) (EC 1.2.1.12, 1.2.1.13, 1.2.1.59), encoded by GAPDH or GAPDHS or LOC616200 or 786101 or MetaCyc_ENSBTAG00000021624_MONOMER or MetaCyc_281181_MONOMER or MetaCyc_786101_MONOMER.
- glycerone phosphate <-> D-glyceraldehyde 3-phosphate in the intracellular. D-glyceraldehyde-3-phosphate aldose-ketose-isomerase (EC 5.3.1.1), encoded by TPI1 or MetaCyc_281543_MONOMER.
- H(+) + 3-phosphonato-D-glyceroyl phosphate(4-) + NADPH <-> NADP(+) + D-glyceraldehyde 3-phosphate + phosphate in the intracellular. D-glyceraldehyde-3-phosphate:NADP+ oxidoreductase (phosphorylating) (EC 1.2.1.13, 1.2.1.59), encoded by GAPDH or GAPDHS or LOC616200 or 786101.
- H2O + NADP(+) + acetaldehyde <-> 2 H(+) + acetate + NADPH in the intracellular. Acetaldehyde:NADP+ oxidoreductase (EC 1.2.1.3, 1.2.1.4, 1.2.1.5), encoded by ALDH3A1 or ALDH1A3 or LOC508879 or ALDH3B1 or ALDH1B1 or ALDH7A1 or ALDH2 or ALDH3A2 or ALDH9A1.
- H2O + acetaldehyde + NAD(+) <-> 2 H(+) + NADH(2-) + acetate in the intracellular. Acetaldehyde:NAD+ oxidoreductase (EC 1.17.1.4, 1.2.1.18, 1.2.1.19, 1.2.1.21, 1.2.1.22, 1.2.1.24, 1.2.1.28, 1.2.1.3, 1.2.1.31, 1.2.1.32, 1.2.1.36, 1.2.1.39, 1.2.1.41, 1.2.1.46, 1.2.1.47, 1.2.1.48, 1.2.1.5, 1.2.1.69, 1.2.1.8, 1.5.1.12), encoded by ALDH1B1 or ALDH7A1 or ALDH2 or ALDH3A2 or ALDH9A1 or ALDH3A1 or ALDH1A3 or LOC508879 or ALDH3B1 or MetaCyc_508629_MONOMER or MetaCyc_281618_MONOMER or MetaCyc_507477_MONOMER or MetaCyc_537539_MONOMER.
- diphosphate(3-) + AMP + acetyl-CoA(4-) <-> CoA + acetate + ATP in the intracellular. Acetate:CoA ligase (AMP-forming) (EC 6.2.1.1), encoded by ACSS1 or ACSS2 or MetaCyc_506459_MONOMER or MetaCyc_282873_MONOMER.
- CoA + acetate + ATP <-> acetyl-CoA(4-) + ADP + phosphate in the intracellular. Acetate:CoA ligase (ADP-forming) (EC 6.2.1.13), encoded by ACSS1 or ACSS2.
- dihydrolipoylprotein + acetyl-CoA(4-) <-> CoA + [Dihydrolipoyllysine-residue acetyltransferase] S-acetyldihydrolipoyllysine in the intracellular. acetyl-CoA:enzyme N6-(dihydrolipoyl)lysine S-acetyltransferase (EC 2.3.1.12), encoded by DLAT.
- H(+) + [Dihydrolipoyllysine-residue acetyltransferase] S-acetyldihydrolipoyllysine + Thiamine diphosphate <-> 2-Hydroxyethyl-ThPP + Enzyme N6-(lipoyl)lysine in the intracellular. R03270 (EC 1.2.4.1), encoded by PDHA1 or PDHB or PDHA2.
- H(+) + H(+) + pyruvate + Thiamine diphosphate <-> CO(2) + 2-Hydroxyethyl-ThPP in the intracellular. pyruvate:thiamin diphosphate acetaldehydetransferase (decarboxylating) (EC 1.2.4.1, 2.2.1.6, 4.1.1.1), encoded by PDHA1 or PDHB or PDHA2.
- H(+) + oxaloacetate + GTP <-> CO(2) + GDP(2-) + phosphoenolpyruvate in the intracellular. GTP:oxaloacetate carboxy-lyase (adding GTP;phosphoenolpyruvate-forming) (EC 4.1.1.32), encoded by PCK1 or PCK2 or MetaCyc_282855_MONOMER or MetaCyc_282856_MONOMER.
- H(+) + CO(2) + phosphoenolpyruvate + IDP <-> ITP(3-) + oxaloacetate in the intracellular. ITP:oxaloacetate carboxy-lyase (adding ITP; phosphoenolpyruvate-forming) (EC 4.1.1.32, 4.1.1.49), encoded by PCK1 or PCK2.
- CO(2) + ADP + phosphoenolpyruvate <-> ATP + oxaloacetate in the intracellular. ATP:oxaloacetate carboxy-lyase (transphosphorylating;phosphoenolpyruvate-forming) (EC 4.1.1.49), encoded by PCK1 or PCK2.
- H(+) + CO(2) + reduced ferredoxin + acetyl-CoA(4-) <-> CoA + oxidized ferredoxin + pyruvate in the intracellular. pyruvate:ferredoxin 2-oxidoreductase (CoA-acetylating) (EC 1.2.7.-, 1.2.7.1), encoded by PDHA1 or DLAT or PDHX or DLD or PDHB or PDHA2.
- H(+) + NADH(2-) + pyruvate <-> (S)-lactate + NAD(+) in the intracellular. (S)-Lactate:NAD+ oxidoreductase (EC 1.1.1.27), encoded by LDHA or LDHB or LDHAL6B or MetaCyc_281274_MONOMER or MetaCyc_509519_MONOMER or MetaCyc_281275_MONOMER.
- H(+) + NADH(2-) + acetaldehyde <-> ethanol + NAD(+) in the intracellular. ethanol:NAD+ oxidoreductase (EC 1.1.1.1, 1.1.1.6, 1.1.1.71, 1.1.1.78), encoded by ADH5 or ADH1C or ADH6 or ADH4 or ADH7 or AKR1A1 or MetaCyc_505515_MONOMER or MetaCyc_523510_MONOMER or MetaCyc_510551_MONOMER or MetaCyc_520508_MONOMER or MetaCyc_ENSBTAG00000015729_MONOMER.
- H(+) + NADPH + acetaldehyde <-> ethanol + NADP(+) in the intracellular. Ethanol:NADP+ oxidoreductase (EC 1.1.1.1, 1.1.1.184, 1.1.1.191, 1.1.1.2, 1.1.1.21, 1.1.1.215, 1.1.1.263, 1.1.1.265, 1.1.1.283, 1.1.1.71, 1.1.1.72, 1.1.1.79, 1.1.1.91), encoded by AKR1A1 or ADH5 or ADH1C or ADH6 or ADH4 or ADH7.
- 2 H(+) + 2 ferrocytochrome c + acetaldehyde <-> 2 ferricytochrome c + ethanol in the intracellular. ethanol:cytochrome c oxidoreductase (EC 1.1.2.8), encoded by ADH5 or ADH1C or ADH6 or ADH4 or ADH7 or AKR1A1.
- 2 H(+) + 2 a reduced cytochrome cL + acetaldehyde <-> ethanol + 2 Cytochrome cL in the intracellular. ethanol:cytochrome c oxidoreductase (EC 1.1.2.7), encoded by ADH5 or ADH1C or ADH6 or ADH4 or ADH7 or AKR1A1.
- H(+) + NADH(2-) + Enzyme N6-(lipoyl)lysine <-> dihydrolipoylprotein + NAD(+) in the intracellular. enzyme N6-(dihydrolipoyl)lysine:NAD+ oxidoreductase (EC 1.8.1.4), encoded by DLD or DLST or OGDHL or OGDH.
- pyruvate + ATP <-> H(+) + ADP + phosphoenolpyruvate in the intracellular. ATP:pyruvate 2-O-phosphotransferase (EC 2.7.1.40), encoded by PKM or PKLR or NME1 or NME6 or NME3 or NME7 or NME2 or NME5 or NME4 or MetaCyc_512571_MONOMER or MetaCyc_539579_MONOMER.
- H2O + phosphoenolpyruvate <-> 2-phospho-D-glycerate in the intracellular. 2-phospho-D-glycerate hydro-lyase (phosphoenolpyruvate-forming) (EC 4.2.1.11), encoded by ENO1 or ENO2 or ENO3 or MetaCyc_540303_MONOMER or MetaCyc_281141_MONOMER.
- 3-phospho-D-glycerate <-> 2-phospho-D-glycerate in the intracellular. 2-Phospho-D-glycerate 2,3-phosphomutase (EC 5.4.2.1, 5.4.2.4), encoded by PGAM1 or PGAM2 or BPGM or MetaCyc_404148_MONOMER or MetaCyc_533785_MONOMER.
- H(+) + D-fructofuranose 1,6-bisphosphate(4-) + ADP <-> ATP + beta-D-fructofuranose 6-phosphate(2-) in the intracellular. ATP:D-fructose-6-phosphate 1-phosphotransferase (EC 2.7.1.11), encoded by PFKM or PFKP or PFKL or FBP1 or FBP2 or MetaCyc_507119_MONOMER or MetaCyc_508683_MONOMER or MetaCyc_506544_MONOMER.
- H2O + D-fructofuranose 1,6-bisphosphate(4-) <-> beta-D-fructofuranose 6-phosphate(2-) + phosphate in the intracellular. D-Fructose-1,6-bisphosphate 1-phosphohydrolase (EC 3.1.3.11), encoded by FBP1 or FBP2 or PFKM or PFKP or PFKL or MetaCyc_514066_MONOMER or MetaCyc_513483_MONOMER.
- beta-D-fructofuranose 6-phosphate(2-) <-> alpha-D-glucose 6-phosphate(2-) in the intracellular. alpha-D-Glucose 6-phosphate ketol-isomerase (EC 5.3.1.9), encoded by GPI or MetaCyc_280808_MONOMER.
- alpha-D-glucose 6-phosphate(2-) <-> alpha-D-glucose 1-phosphate(2-) in the intracellular. alpha-D-Glucose 1-phosphate 1,6-phosphomutase (EC 5.4.2.10, 5.4.2.2, 5.4.2.5, 5.4.2.6, 5.4.2.8), encoded by PGM2 or PGM1 or MetaCyc_ENSBTAG00000005773_MONOMER.
- alpha-D-glucose 6-phosphate(2-) <-> beta-D-glucose 6-phosphate(2-) in the intracellular. alpha-D-Glucose 6-phosphate ketol-isomerase (EC 5.1.3.15, 5.3.1.9), encoded by GPI.
- beta-D-fructofuranose 6-phosphate(2-) <-> beta-D-glucose 6-phosphate(2-) in the intracellular. D-glucose-6-phosphate aldose-ketose-isomerase (EC 5.3.1.9), encoded by GPI or MetaCyc_280808_MONOMER.
- H(+) + beta-D-glucose 6-phosphate(2-) + ADP <-> beta-D-glucose + ATP in the intracellular. ATP:beta-D-glucose 6-phosphotransferase (EC 2.7.1.1, 2.7.1.2), encoded by HK1 or 614107 or HKDC1 or HK2 or GCK or MetaCyc_616576_MONOMER.
- beta-D-glucose <-> alpha-D-glucose in the intracellular. D-glucose 1-epimerase (EC 5.1.3.3), encoded by GALM or MetaCyc_616676_MONOMER.
- H(+) + alpha-D-glucose 6-phosphate(2-) + ADP <-> ATP + alpha-D-glucose in the intracellular. ATP:alpha-D-glucose 6-phosphotransferase (EC 2.7.1.1, 2.7.1.2), encoded by GCK or HK1 or 614107 or HKDC1 or HK2 or G6PC2 or ADPGK or G6PC1 or MetaCyc_280817_MONOMER or MetaCyc_281771_MONOMER.
- H2O + alpha-D-glucose 6-phosphate(2-) <-> phosphate + alpha-D-glucose in the intracellular. alpha-D-Glucose 6-phosphate phosphohydrolase (EC 3.1.3.9), encoded by G6PC2 or G6PC1 or HK1 or ADPGK or 614107 or HKDC1 or GCK or HK2.
- H(+) + AMP + alpha-D-glucose 6-phosphate(2-) <-> ADP + alpha-D-glucose in the intracellular. ADP:D-glucose 6-phosphotransferase (EC 2.7.1.147), encoded by ADPGK or HK1 or G6PC2 or G6PC1 or 614107 or HKDC1 or GCK or HK2.
- an oligophosphate + alpha-D-glucose <-> an oligophosphate + alpha-D-glucose 6-phosphate(2-) in the intracellular. Polyphosphate:D-glucose 6-phosphotransferase (EC 2.7.1.63), encoded by HK1 or G6PC2 or ADPGK or G6PC1 or 614107 or HKDC1 or GCK or HK2.
- H(+) + AMP + beta-D-glucose 6-phosphate(2-) <-> beta-D-glucose + ADP in the intracellular. ADP:D-glucose 6-phosphotransferase (EC 2.7.1.147), encoded by ADPGK or MetaCyc_518158_MONOMER.
- H(+) + AMP + D-fructofuranose 1,6-bisphosphate(4-) <-> ADP + beta-D-fructofuranose 6-phosphate(2-) in the intracellular. ADP:D-fructose-6-phosphate 1-phosphotransferase (EC 2.7.1.146), encoded by PFKM or PFKP or PFKL or FBP1 or FBP2.
- H2O + 2,3-bisphosphonato-D-glycerate(5-) <-> 3-phospho-D-glycerate + phosphate in the intracellular. 2,3-bisphospho-D-glycerate 2-phosphohydrolase (EC 3.1.3.13, 5.4.2.4), encoded by BPGM or MetaCyc_404148_MONOMER or MetaCyc_533785_MONOMER.
- 3-phosphonato-D-glyceroyl phosphate(4-) + ADP <-> 3-phospho-D-glycerate + ATP in the intracellular. ATP:3-phospho-D-glycerate 1-phosphotransferase (EC 2.7.2.3), encoded by PGK1 or PGK2 or MetaCyc_507476_MONOMER.
- H(+) + 2,3-bisphosphonato-D-glycerate(5-) <-> 3-phosphonato-D-glyceroyl phosphate(4-) in the intracellular. 3-phospho-D-glycerate 1,2-phosphomutase (EC 5.4.2.1, 5.4.2.4), encoded by BPGM or MetaCyc_404148_MONOMER or MetaCyc_533785_MONOMER.

Subsystem: Glycolysis / Gluconeogenesis